Cardiolipin Biosynthesis CL(22:5(7Z,10Z,13Z,16Z,19Z)/14:0/20:3(11Z,14Z,17Z)/14:0) (SMP0229852)

Organism: Homo sapiens
Category: Metabolite Pathway / Metabolic

Metabolites:
Clupanodonoyl-CoA; Coenzyme A; Cytidine monophosphate; Cytidine triphosphate; Dihydroxyacetone phosphate; Glycerol 3-phosphate; Hydrogen Ion; LysoPA(22:5(7Z,10Z,13Z,16Z,19Z)/0:0); NAD; NADH; PA(22:5(7Z,10Z,13Z,16Z,19Z)/14:0); PG(16:0/16:0); Phosphate; Pyrophosphate; Tetradecanoyl-CoA ; Water

Summary:
Cardiolipin (CL) is an important component of the inner mitochondrial membrane where it constitutes about 20% of the total lipid composition. It is essential for the optimal function of numerous enzymes that are involved in mitochondrial energy metabolism (Wikipedia). Cardiolipin biosynthesis occurs mainly in the mitochondria, but there also exists an alternative synthesis route for CDP-diacylglycerol that takes place in the endoplasmic reticulum. This second route may supplement this pathway. All membrane-localized enzymes are coloured dark green in the image. First, dihydroxyacetone phosphate (or glycerone phosphate) from glycolysis is used by the cytosolic enzyme glycerol-3-phosphate dehydrogenase [NAD(+)] to synthesize sn-glycerol 3-phosphate. Second, the mitochondrial outer membrane enzyme glycerol-3-phosphate acyltransferase esterifies an acyl-group to the sn-1 position of sn-glycerol 3-phosphate to form 1-acyl-sn-glycerol 3-phosphate (lysophosphatidic acid or LPA). Third, the enzyme 1-acyl-sn-glycerol-3-phosphate acyltransferase converts LPA into phosphatidic acid (PA or 1,2-diacyl-sn-glycerol 3-phosphate) by esterifying an acyl-group to the sn-2 position of the glycerol backbone. PA is then transferred to the inner mitochondrial membrane to continue cardiolipin synthesis. Fourth, magnesium-dependent phosphatidate cytidylyltransferase catalyzes the conversion of PA into CDP-diacylglycerol. Fifth, CDP-diacylglycerol--glycerol-3-phosphate 3-phosphatidyltransferase synthesizes phosphatidylglycerophosphate (PGP). Sixth, phosphatidylglycerophosphatase and protein-tyrosine phosphatase dephosphorylates PGP to form phosphatidylglycerol (PG). Last, cardiolipin synthase catalyzes the synthesis of cardiolipin by transferring a phosphatidyl group from a second CDP-diacylglycerol to PG. It requires a divalent metal cation cofactor.

References:
PMID 16678169, PMID 21173190, PMID 22409430, PMID 16460752, PMID 24549054, PMID 7772607, PMID 14702039, PMID 17974005